AGORA2 Escherichia coli EC1849: Transport, periplasmatic (part 2 of 5)
Organism: Escherichia coli EC1849
1139 reactions.

213. Glucuronate transport in via proton symport N-(4-Hydroxyphenyl)Propanamide Glucuronide (AM5 Glucuronide), periplasmatic
   N-(4-Hydroxyphenyl)Propanamide Glucuronide (AM5 Glucuronide) [periplasm] + H+ [periplasm] -> N-(4-Hydroxyphenyl)Propanamide Glucuronide (AM5 Glucuronide) [cytosol] + H+ [cytosol]

214. beta-glucuronidase reaction product export N-(4-Hydroxyphenyl)Propanamide (AM5), periplasmatic
   N-(4-Hydroxyphenyl)Propanamide (AM5) [cytosol] -> N-(4-Hydroxyphenyl)Propanamide (AM5) [periplasm]

215. N-(4-Hydroxyphenyl)Propanamide (AM5) diffusion extracellular to periplasm
   N-(4-Hydroxyphenyl)Propanamide (AM5) [extracellular space] <-> N-(4-Hydroxyphenyl)Propanamide (AM5) [periplasm]

216. Desmethylnoralfentanil Glucuronide (AM6 Glucuronide) diffusion extracellular to periplasm
   Desmethylnoralfentanil Glucuronide (AM6 Glucuronide) [extracellular space] <-> Desmethylnoralfentanil Glucuronide (AM6 Glucuronide) [periplasm]

217. Glucuronate transport in via proton symport Desmethylnoralfentanil Glucuronide (AM6 Glucuronide), periplasmatic
   Desmethylnoralfentanil Glucuronide (AM6 Glucuronide) [periplasm] + H+ [periplasm] -> Desmethylnoralfentanil Glucuronide (AM6 Glucuronide) [cytosol] + H+ [cytosol]

218. beta-glucuronidase reaction product export Desmethylnoralfentanil (AM6), periplasmatic
   Desmethylnoralfentanil (AM6) [cytosol] -> Desmethylnoralfentanil (AM6) [periplasm]

219. Desmethylnoralfentanil (AM6) diffusion extracellular to periplasm
   Desmethylnoralfentanil (AM6) [extracellular space] <-> Desmethylnoralfentanil (AM6) [periplasm]

220. Carboxylamiodarone Glucuronide (M19) diffusion extracellular to periplasm
   Carboxylamiodarone Glucuronide (M19) [extracellular space] <-> Carboxylamiodarone Glucuronide (M19) [periplasm]

221. Glucuronate transport in via proton symport Carboxylamiodarone Glucuronide (M19), periplasmatic
   Carboxylamiodarone Glucuronide (M19) [periplasm] + H+ [periplasm] -> Carboxylamiodarone Glucuronide (M19) [cytosol] + H+ [cytosol]

222. beta-glucuronidase reaction product export Carboxylamiodarone (M12), periplasmatic
   Carboxylamiodarone (M12) [cytosol] -> Carboxylamiodarone (M12) [periplasm]

223. Carboxylamiodarone (M12) diffusion extracellular to periplasm
   Carboxylamiodarone (M12) [extracellular space] <-> Carboxylamiodarone (M12) [periplasm]

224. Amiodarone Glucuronide (M16) diffusion extracellular to periplasm
   Amiodarone Glucuronide (M16) [extracellular space] <-> Amiodarone Glucuronide (M16) [periplasm]

225. Glucuronate transport in via proton symport Amiodarone Glucuronide (M16), periplasmatic
   Amiodarone Glucuronide (M16) [periplasm] + H+ [periplasm] -> Amiodarone Glucuronide (M16) [cytosol] + H+ [cytosol]

226. beta-glucuronidase reaction product export Amiodarone, periplasmatic
   Amiodarone [cytosol] -> Amiodarone [periplasm]

227. Amiodarone diffusion extracellular to periplasm
   Amiodarone [extracellular space] <-> Amiodarone [periplasm]

228. Amantadine M6 Glucuronide diffusion extracellular to periplasm
   Amantadine M6 Glucuronide [extracellular space] <-> Amantadine M6 Glucuronide [periplasm]

229. Glucuronate transport in via proton symport Amantadine M6 Glucuronide, periplasmatic
   Amantadine M6 Glucuronide [periplasm] + H+ [periplasm] -> Amantadine M6 Glucuronide [cytosol] + H+ [cytosol]

230. beta-glucuronidase reaction product export Oxidation Product Of M3 M6, periplasmatic
   Oxidation Product Of M3 M6 [cytosol] -> Oxidation Product Of M3 M6 [periplasm]

231. Oxidation Product Of M3 M6 diffusion extracellular to periplasm
   Oxidation Product Of M3 M6 [extracellular space] <-> Oxidation Product Of M3 M6 [periplasm]

232. 4-Aminobenzoylglycine Glucuronide diffusion extracellular to periplasm
   4-Aminobenzoylglycine Glucuronide [extracellular space] <-> 4-Aminobenzoylglycine Glucuronide [periplasm]

233. Glucuronate transport in via proton symport 4-Aminobenzoylglycine Glucuronide, periplasmatic
   4-Aminobenzoylglycine Glucuronide [periplasm] + H+ [periplasm] -> 4-Aminobenzoylglycine Glucuronide [cytosol] + H+ [cytosol]

234. beta-glucuronidase reaction product export 4-Aminobenzoylglycine, periplasmatic
   4-Aminobenzoylglycine [cytosol] -> 4-Aminobenzoylglycine [periplasm]

235. 4-Aminobenzoylglycine diffusion extracellular to periplasm
   4-Aminobenzoylglycine [extracellular space] <-> 4-Aminobenzoylglycine [periplasm]

236. 7-Amino Nitrozepam diffusion extracellular to periplasm
   7-Amino Nitrozepam [extracellular space] <-> 7-Amino Nitrozepam [periplasm]

237. L-arabinose diffusion extracellular to periplasm
   L-arabinose [extracellular space] <-> L-arabinose [periplasm]

238. L-arabinose transport via ABC system, periplasmatic, EC 3.6.3.17
   L-arabinose [periplasm] + ATP [cytosol] + H2O [cytosol] -> ADP [cytosol] + L-arabinose [cytosol] + H+ [cytosol] + phosphate [cytosol]

239. Arbutin diffusion extracellular to periplasm
   Arbutin [extracellular space] <-> Arbutin [periplasm]

240. arbutin transport via PEP:Pyr PTS, periplasmatic
   Arbutin [periplasm] + Phosphoenolpyruvate [cytosol] -> Arbutin 6-phosphate [cytosol] + Pyruvate [cytosol]

241. L-arginine diffusion extracellular to periplasm
   L-arginine [extracellular space] <-> L-arginine [periplasm]

242. Y+Lat2 Utilized Transport, periplasmatic
   L-arginine [periplasm] + Ornithine [cytosol] <-> L-arginine [cytosol] + Ornithine [periplasm]

243. ornithine transport via ABC system, periplasmatic, EC 3.6.3.21
   ATP [cytosol] + H2O [cytosol] + Ornithine [periplasm] -> ADP [cytosol] + H+ [cytosol] + Ornithine [cytosol] + phosphate [cytosol]

244. putrescine/ornithine antiporter, periplasmatic
   Ornithine [cytosol] + Putrescine [periplasm] <-> Ornithine [periplasm] + Putrescine [cytosol]

245. Ornithine diffusion extracellular to periplasm
   Ornithine [extracellular space] <-> Ornithine [periplasm]

246. putrescine excretion (cytosol to extracellular), periplasmatic
   Putrescine [cytosol] -> Putrescine [periplasm]

247. Putrescine-ABC transport, periplasmatic, EC 3.6.3.31
   ATP [cytosol] + H2O [cytosol] + Putrescine [periplasm] -> ADP [cytosol] + H+ [cytosol] + phosphate [cytosol] + Putrescine [cytosol]

248. putrescine transport in via proton symport, periplasmatic
   H+ [periplasm] + Putrescine [periplasm] -> H+ [cytosol] + Putrescine [cytosol]

249. Putrescine diffusion extracellular to periplasm
   Putrescine [extracellular space] <-> Putrescine [periplasm]

250. L-asparagine diffusion extracellular to periplasm
   L-asparagine [extracellular space] <-> L-asparagine [periplasm]

251. L-asparagine reversible transport via proton symport, periplasmatic
   L-asparagine [periplasm] + H+ [periplasm] <-> L-asparagine [cytosol] + H+ [cytosol]

252. arsenite diffusion extracellular to periplasm
   arsenite [extracellular space] <-> arsenite [periplasm]

253. arsenite transport via diffusion, periplasmatic
   arsenite [periplasm] <-> arsenite [cytosol]

254. arsenate diffusion extracellular to periplasm
   arsenate [extracellular space] <-> arsenate [periplasm]

255. Arsenate transport via permease, periplasmatic
   arsenate [periplasm] <-> arsenate [cytosol]

256. L-aspartate diffusion extracellular to periplasm
   L-aspartate [extracellular space] <-> L-aspartate [periplasm]

257. L-aspartate transport via ABC system, periplasmatic, EC 3.6.3.21
   L-aspartate [periplasm] + ATP [cytosol] + H2O [cytosol] -> ADP [cytosol] + L-aspartate [cytosol] + H+ [cytosol] + phosphate [cytosol]

258. Aspartate transport via proton symport (2 H) irreversible, periplasmatic
   L-aspartate [periplasm] + 2 H+ [periplasm] -> L-aspartate [cytosol] + 2 H+ [cytosol]

259. L-asparate transport via proton symport (3 H), periplasmatic
   L-aspartate [periplasm] + 3 H+ [periplasm] -> L-aspartate [cytosol] + 3 H+ [cytosol]

260. beta-glucuronidase reaction product export atorvastatin-acid, periplasmatic
   atorvastatin-acid [cytosol] -> atorvastatin-acid [periplasm]

261. atorvastatin-acid diffusion extracellular to periplasm
   atorvastatin-acid [extracellular space] <-> atorvastatin-acid [periplasm]

262. atorvastatin-acyl-glucuronide / G2 diffusion extracellular to periplasm
   atorvastatin-acyl-glucuronide / G2 [extracellular space] <-> atorvastatin-acyl-glucuronide / G2 [periplasm]

263. Glucuronate transport in via proton symport atorvastatin-acyl-glucuronide / G2, periplasmatic
   atorvastatin-acyl-glucuronide / G2 [periplasm] + H+ [periplasm] -> atorvastatin-acyl-glucuronide / G2 [cytosol] + H+ [cytosol]

264. atorvastatin-ether-glucuronide -G1 diffusion extracellular to periplasm
   atorvastatin-ether-glucuronide -G1 [extracellular space] <-> atorvastatin-ether-glucuronide -G1 [periplasm]

265. Glucuronate transport in via proton symport atorvastatin-ether-glucuronide -G1, periplasmatic
   atorvastatin-ether-glucuronide -G1 [periplasm] + H+ [periplasm] -> atorvastatin-ether-glucuronide -G1 [cytosol] + H+ [cytosol]

266. atorvastatin-lactone-ether-glucuronide / G3 diffusion extracellular to periplasm
   atorvastatin-lactone-ether-glucuronide / G3 [extracellular space] <-> atorvastatin-lactone-ether-glucuronide / G3 [periplasm]

267. Glucuronate transport in via proton symport atorvastatin-lactone-ether-glucuronide / G3, periplasmatic
   atorvastatin-lactone-ether-glucuronide / G3 [periplasm] + H+ [periplasm] -> atorvastatin-lactone-ether-glucuronide / G3 [cytosol] + H+ [cytosol]

268. beta-glucuronidase reaction product export atorvastatin-lactone, periplasmatic
   atorvastatin-lactone [cytosol] -> atorvastatin-lactone [periplasm]

269. atorvastatin-lactone diffusion extracellular to periplasm
   atorvastatin-lactone [extracellular space] <-> atorvastatin-lactone [periplasm]

270. Bis-(P-Hydroxy-Phenyl)-Pyridyl-2-Methane Glucuronide diffusion extracellular to periplasm
   Bis-(P-Hydroxy-Phenyl)-Pyridyl-2-Methane Glucuronide [extracellular space] <-> Bis-(P-Hydroxy-Phenyl)-Pyridyl-2-Methane Glucuronide [periplasm]

271. Glucuronate transport in via proton symport Bis-(P-Hydroxy-Phenyl)-Pyridyl-2-Methane Glucuronide, periplasmatic
   Bis-(P-Hydroxy-Phenyl)-Pyridyl-2-Methane Glucuronide [periplasm] + H+ [periplasm] -> Bis-(P-Hydroxy-Phenyl)-Pyridyl-2-Methane Glucuronide [cytosol] + H+ [cytosol]

272. beta-glucuronidase reaction product export (Bis-(P-Hydroxyphenyl)-Pyridyl-2-Methane, periplasmatic
   (Bis-(P-Hydroxyphenyl)-Pyridyl-2-Methane [cytosol] -> (Bis-(P-Hydroxyphenyl)-Pyridyl-2-Methane [periplasm]

273. (Bis-(P-Hydroxyphenyl)-Pyridyl-2-Methane diffusion extracellular to periplasm
   (Bis-(P-Hydroxyphenyl)-Pyridyl-2-Methane [extracellular space] <-> (Bis-(P-Hydroxyphenyl)-Pyridyl-2-Methane [periplasm]

274. beta-glucuronidase reaction product export BILR 355, periplasmatic
   BILR 355 [cytosol] -> BILR 355 [periplasm]

275. BILR 355 diffusion extracellular to periplasm
   BILR 355 [extracellular space] <-> BILR 355 [periplasm]

276. BILR M10 diffusion extracellular to periplasm
   BILR M10 [extracellular space] <-> BILR M10 [periplasm]

277. Glucuronate transport in via proton symport BILR M10, periplasmatic
   BILR M10 [periplasm] + H+ [periplasm] -> BILR M10 [cytosol] + H+ [cytosol]

278. BILR M12 diffusion extracellular to periplasm
   BILR M12 [extracellular space] <-> BILR M12 [periplasm]

279. Glucuronate transport in via proton symport BILR M12, periplasmatic
   BILR M12 [periplasm] + H+ [periplasm] -> BILR M12 [cytosol] + H+ [cytosol]

280. beta-glucuronidase reaction product export BILR M14, periplasmatic
   BILR M14 [cytosol] -> BILR M14 [periplasm]

281. BILR M14 diffusion extracellular to periplasm
   BILR M14 [extracellular space] <-> BILR M14 [periplasm]

282. BILR M15 diffusion extracellular to periplasm
   BILR M15 [extracellular space] <-> BILR M15 [periplasm]

283. Glucuronate transport in via proton symport BILR M15, periplasmatic
   BILR M15 [periplasm] + H+ [periplasm] -> BILR M15 [cytosol] + H+ [cytosol]

284. BILR M16 diffusion extracellular to periplasm
   BILR M16 [extracellular space] <-> BILR M16 [periplasm]

285. Glucuronate transport in via proton symport BILR M16, periplasmatic
   BILR M16 [periplasm] + H+ [periplasm] -> BILR M16 [cytosol] + H+ [cytosol]

286. beta-glucuronidase reaction product export BILR M7, periplasmatic
   BILR M7 [cytosol] -> BILR M7 [periplasm]

287. BILR M7 diffusion extracellular to periplasm
   BILR M7 [extracellular space] <-> BILR M7 [periplasm]

288. Bosentan Glucuronide diffusion extracellular to periplasm
   Bosentan Glucuronide [extracellular space] <-> Bosentan Glucuronide [periplasm]

289. Glucuronate transport in via proton symport Bosentan Glucuronide, periplasmatic
   Bosentan Glucuronide [periplasm] + H+ [periplasm] -> Bosentan Glucuronide [cytosol] + H+ [cytosol]

290. beta-glucuronidase reaction product export Bosentan, periplasmatic
   Bosentan [cytosol] -> Bosentan [periplasm]

291. Bosentan diffusion extracellular to periplasm
   Bosentan [extracellular space] <-> Bosentan [periplasm]

292. Biotin diffusion extracellular to periplasm
   Biotin [extracellular space] <-> Biotin [periplasm]

293. Biotin uptake via permease (reversible), periplasmatic
   Biotin [periplasm] <-> Biotin [cytosol]

294. butanesulfonate diffusion extracellular to periplasm
   butanesulfonate [extracellular space] <-> butanesulfonate [periplasm]

295. butanesulfonate transport via ABC system, periplasmatic
   ATP [cytosol] + butanesulfonate [periplasm] + H2O [cytosol] -> ADP [cytosol] + butanesulfonate [cytosol] + H+ [cytosol] + phosphate [cytosol]

296. Benzamide transport via proton symport, periplasm
   Benzamide [periplasm] + H+ [periplasm] <-> Benzamide [cytosol] + H+ [cytosol]

297. Benzoic Acid Glucuronide diffusion extracellular to periplasm
   Benzoic Acid Glucuronide [extracellular space] <-> Benzoic Acid Glucuronide [periplasm]

298. Glucuronate transport in via proton symport Benzoic Acid Glucuronide, periplasmatic
   Benzoic Acid Glucuronide [periplasm] + H+ [periplasm] -> Benzoic Acid Glucuronide [cytosol] + H+ [cytosol]

299. beta-glucuronidase reaction product export Benzoate, periplasmatic
   benzoate [cytosol] -> benzoate [periplasm]

300. benzoate diffusion extracellular to periplasm
   benzoate [extracellular space] <-> benzoate [periplasm]

301. chenodeoxycholate diffusion extracellular to periplasm
   chenodeoxycholate [extracellular space] <-> chenodeoxycholate [periplasm]

302. Bile acid transport, chenodeoxycholate, periplasmatic
   chenodeoxycholate [periplasm] + H+ [periplasm] <-> chenodeoxycholate [cytosol] + H+ [cytosol]

303. calcium(2+) diffusion extracellular to periplasm, EC 3.6.3.8
   calcium(2+) [extracellular space] <-> calcium(2+) [periplasm]

304. Calcium transport via proton antiport, irreversible, periplasmatic
   calcium(2+) [periplasm] + H+ [cytosol] -> calcium(2+) [cytosol] + H+ [periplasm]

305. S-carboxy ibuprofen glucuronide diffusion extracellular to periplasm
   S-carboxy ibuprofen glucuronide [extracellular space] <-> S-carboxy ibuprofen glucuronide [periplasm]

306. Glucuronate transport in via proton symport (in),S-carboxy ibuprofen glucuronide, periplasmatic
   S-carboxy ibuprofen glucuronide [periplasm] + H+ [periplasm] -> S-carboxy ibuprofen glucuronide [cytosol] + H+ [cytosol]

307. beta-glucuronidase reaction product export,S-carboxy ibuprofen, periplasmatic
   S-carboxy ibuprofen [cytosol] -> S-carboxy ibuprofen [periplasm]

308. S-carboxy ibuprofen diffusion extracellular to periplasm
   S-carboxy ibuprofen [extracellular space] <-> S-carboxy ibuprofen [periplasm]

309. Cob(I)alamin diffusion extracellular to periplasm
   Cob(I)alamin [extracellular space] <-> Cob(I)alamin [periplasm]

310. Cob(1)alamin transport via ABC system, periplasmatic, EC 3.6.3.33
   ATP [cytosol] + Cob(I)alamin [periplasm] + H2O [cytosol] -> ADP [cytosol] + Cob(I)alamin [cytosol] + H+ [cytosol] + phosphate [cytosol]

311. Cobalamin secretion, periplasmatic
   Cob(I)alamin [cytosol] -> Cob(I)alamin [periplasm]

312. Cob(II)alamin diffusion extracellular to periplasm
   Cob(II)alamin [extracellular space] <-> Cob(II)alamin [periplasm]

313. Cob(II)alamin transport via ABC system, periplasmatic
   ATP [cytosol] + Cob(II)alamin [periplasm] + H2O [cytosol] -> ADP [cytosol] + Cob(II)alamin [cytosol] + H+ [cytosol] + phosphate [cytosol]

314. Carbamazepine Glucuronide diffusion extracellular to periplasm
   Carbamazepine Glucuronide [extracellular space] <-> Carbamazepine Glucuronide [periplasm]

315. Glucuronate transport in via proton symport Carbamazepine Glucuronide, periplasmatic
   Carbamazepine Glucuronide [periplasm] + H+ [periplasm] -> Carbamazepine Glucuronide [cytosol] + H+ [cytosol]

316. beta-glucuronidase reaction product export Carbamazepine, periplasmatic
   Carbamazepine [cytosol] -> Carbamazepine [periplasm]

317. Carbamazepine diffusion extracellular to periplasm
   Carbamazepine [extracellular space] <-> Carbamazepine [periplasm]

318. cadmium transport out via ABC system, periplasmatic
   ATP [cytosol] + Cadmium [cytosol] + H2O [cytosol] -> ADP [cytosol] + Cadmium [periplasm] + H+ [cytosol] + phosphate [cytosol]

319. Cadmium diffusion extracellular to periplasm
   Cadmium [extracellular space] <-> Cadmium [periplasm]

320. CD6168 Glucuronide diffusion extracellular to periplasm
   CD6168 Glucuronide [extracellular space] <-> CD6168 Glucuronide [periplasm]

321. Glucuronate transport in via proton symport CD6168 Glucuronide, periplasmatic
   CD6168 Glucuronide [periplasm] + H+ [periplasm] -> CD6168 Glucuronide [cytosol] + H+ [cytosol]

322. beta-glucuronidase reaction product export CD6168, periplasmatic
   CD6168 [cytosol] -> CD6168 [periplasm]

323. CD6168 diffusion extracellular to periplasm
   CD6168 [extracellular space] <-> CD6168 [periplasm]

324. L-cysteinylglycine diffusion extracellular to periplasm
   L-cysteinylglycine [extracellular space] <-> L-cysteinylglycine [periplasm]

325. L-cysteinylglycine transport via ABC system, periplasmatic
   ATP [cytosol] + L-cysteinylglycine [periplasm] + H2O [cytosol] -> ADP [cytosol] + L-cysteinylglycine [cytosol] + H+ [cytosol] + phosphate [cytosol]

326. Chloramphenicol 3-Glucuronide diffusion extracellular to periplasm
   Chloramphenicol 3-Glucuronide [extracellular space] <-> Chloramphenicol 3-Glucuronide [periplasm]

327. Glucuronate transport in via proton symport Chloramphenicol 3-Glucuronide, periplasmatic
   Chloramphenicol 3-Glucuronide [periplasm] + H+ [periplasm] -> Chloramphenicol 3-Glucuronide [cytosol] + H+ [cytosol]

328. beta-glucuronidase reaction product export Chloramphenicol, periplasmatic
   Chloramphenicol [cytosol] -> Chloramphenicol [periplasm]

329. Chloramphenicol diffusion extracellular to periplasm
   Chloramphenicol [extracellular space] <-> Chloramphenicol [periplasm]

330. Cholate diffusion extracellular to periplasm
   Cholate [extracellular space] <-> Cholate [periplasm]

331. Bile acid transport, cholate, periplasmatic
   Cholate [periplasm] + H+ [periplasm] <-> Cholate [cytosol] + H+ [cytosol]

332. Choline diffusion extracellular to periplasm
   Choline [extracellular space] <-> Choline [periplasm]

333. choline transport via proton symport, reversible, periplasmatic
   Choline [periplasm] + H+ [periplasm] <-> Choline [cytosol] + H+ [cytosol]

334. Citrate diffusion extracellular to periplasm
   Citrate [extracellular space] <-> Citrate [periplasm]

335. Citrate transport via succinate antiport, periplasmatic
   Citrate [periplasm] + Succinate [cytosol] <-> Citrate [cytosol] + Succinate [periplasm]

336. succinate transport via proton symport (2 H), periplasmatic
   2 H+ [periplasm] + Succinate [periplasm] -> 2 H+ [cytosol] + Succinate [cytosol]

337. Succinate transport via diffusion, periplasmatic
   Succinate [cytosol] <-> Succinate [periplasm]

338. Succintate transport via proton symport (3 H), periplasmatic
   3 H+ [periplasm] + Succinate [periplasm] -> 3 H+ [cytosol] + Succinate [cytosol]

339. Succinate diffusion extracellular to periplasm
   Succinate [extracellular space] <-> Succinate [periplasm]

340. Carboxycelecoxib Glucuronide diffusion extracellular to periplasm
   Carboxycelecoxib Glucuronide [extracellular space] <-> Carboxycelecoxib Glucuronide [periplasm]

341. Glucuronate transport in via proton symport Carboxycelecoxib Glucuronide, periplasmatic
   Carboxycelecoxib Glucuronide [periplasm] + H+ [periplasm] -> Carboxycelecoxib Glucuronide [cytosol] + H+ [cytosol]

342. beta-glucuronidase reaction product export Carboxycelecoxib, periplasmatic
   Carboxycelecoxib [cytosol] -> Carboxycelecoxib [periplasm]

343. Carboxycelecoxib diffusion extracellular to periplasm
   Carboxycelecoxib [extracellular space] <-> Carboxycelecoxib [periplasm]

344. Celecoxib Glucuronide diffusion extracellular to periplasm
   Celecoxib Glucuronide [extracellular space] <-> Celecoxib Glucuronide [periplasm]

345. Glucuronate transport in via proton symport Celecoxib Glucuronide, periplasmatic
   Celecoxib Glucuronide [periplasm] + H+ [periplasm] -> Celecoxib Glucuronide [cytosol] + H+ [cytosol]

346. beta-glucuronidase reaction product export Celecoxib, periplasmatic
   Celecoxib [cytosol] -> Celecoxib [periplasm]

347. Celecoxib diffusion extracellular to periplasm
   Celecoxib [extracellular space] <-> Celecoxib [periplasm]

348. beta-glucuronidase reaction product export Clopidogrel Carboxylic Acid, periplasmatic
   Clopidogrel Carboxylic Acid [cytosol] -> Clopidogrel Carboxylic Acid [periplasm]

349. Clopidogrel Carboxylic Acid diffusion extracellular to periplasm
   Clopidogrel Carboxylic Acid [extracellular space] <-> Clopidogrel Carboxylic Acid [periplasm]

350. Clopidogrel Acyl-Beta-D-Glucuronide diffusion extracellular to periplasm
   Clopidogrel Acyl-Beta-D-Glucuronide [extracellular space] <-> Clopidogrel Acyl-Beta-D-Glucuronide [periplasm]

351. Glucuronate transport in via proton symport Clopidogrel Acyl-Beta-D-Glucuronide, periplasmatic
   Clopidogrel Acyl-Beta-D-Glucuronide [periplasm] + H+ [periplasm] -> Clopidogrel Acyl-Beta-D-Glucuronide [cytosol] + H+ [cytosol]

352. Chloride diffusion extracellular to periplasm
   Chloride [extracellular space] <-> Chloride [periplasm]

353. Major Facilitator(MFS) TCDB:2.A.1.14.6, periplasmatic
   Chloride [periplasm] <-> Chloride [cytosol]

354. carbon dioxide diffusion extracellular to periplasm
   CO2 [extracellular space] <-> CO2 [periplasm]

355. CO2 Transporter via Diffusion, periplasmatic
   CO2 [periplasm] <-> CO2 [cytosol]

356. Co2+ diffusion extracellular to periplasm
   Co2+ [extracellular space] <-> Co2+ [periplasm]

357. cobalt transport in/out via permease (no H+), periplasmatic
   Co2+ [cytosol] <-> Co2+ [periplasm]

358. L-Carnitine diffusion extracellular to periplasm
   L-Carnitine [extracellular space] <-> L-Carnitine [periplasm]

359. Carnitine/butyrobetaine antiporter, periplasmatic
   L-Carnitine [periplasm] + gamma-butyrobetaine [cytosol] <-> L-Carnitine [cytosol] + gamma-butyrobetaine [periplasm]

360. gamma-butyrobetaine diffusion extracellular to periplasm
   gamma-butyrobetaine [extracellular space] <-> gamma-butyrobetaine [periplasm]

361. beta-glucuronidase reaction product export cerivastatin-M1, periplasmatic
   cerivastatin-M1 [cytosol] -> cerivastatin-M1 [periplasm]

362. cerivastatin-M1 diffusion extracellular to periplasm
   cerivastatin-M1 [extracellular space] <-> cerivastatin-M1 [periplasm]

363. beta-glucuronidase reaction product export cerivastatin-M23, periplasmatic
   cerivastatin-M23 [cytosol] -> cerivastatin-M23 [periplasm]

364. cerivastatin-M23 diffusion extracellular to periplasm
   cerivastatin-M23 [extracellular space] <-> cerivastatin-M23 [periplasm]

365. cytosine diffusion extracellular to periplasm
   cytosine [extracellular space] <-> cytosine [periplasm]

366. cytosine transport in via proton symport, periplasmatic
   cytosine [periplasm] + H+ [periplasm] -> cytosine [cytosol] + H+ [cytosol]

367. crotonobetaine diffusion extracellular to periplasm
   crotonobetaine [extracellular space] <-> crotonobetaine [periplasm]

368. Crotonobetaine transport, periplasmatic
   crotonobetaine [cytosol] -> crotonobetaine [periplasm]

369. Cu2+ diffusion extracellular to periplasm
   Cu2+ [extracellular space] <-> Cu2+ [periplasm]

370. Copper transport via ABC system, periplasmatic
   ATP [cytosol] + Cu2+ [periplasm] + H2O [cytosol] -> ADP [cytosol] + Cu2+ [cytosol] + H+ [cytosol] + phosphate [cytosol]

371. Copper export via ATPase, periplasmatic
   ATP [cytosol] + Cu2+ [cytosol] + H2O [cytosol] -> ADP [cytosol] + Cu2+ [periplasm] + H+ [cytosol] + phosphate [cytosol]

372. cerivastatin-M1-glucuronide diffusion extracellular to periplasm
   cerivastatin-M1-glucuronide [extracellular space] <-> cerivastatin-M1-glucuronide [periplasm]

373. Glucuronate transport in via proton symport cerivastatin-M1-glucuronide, periplasmatic
   cerivastatin-M1-glucuronide [periplasm] + H+ [periplasm] -> cerivastatin-M1-glucuronide [cytosol] + H+ [cytosol]

374. cerivastatin-M23-glucuronide diffusion extracellular to periplasm
   cerivastatin-M23-glucuronide [extracellular space] <-> cerivastatin-M23-glucuronide [periplasm]

375. Glucuronate transport in via proton symport cerivastatin-M23-glucuronide, periplasmatic
   cerivastatin-M23-glucuronide [periplasm] + H+ [periplasm] -> cerivastatin-M23-glucuronide [cytosol] + H+ [cytosol]

376. Cyanate diffusion extracellular to periplasm
   Cyanate [extracellular space] <-> Cyanate [periplasm]

377. Cyanate transport via proton symport, periplasmatic
   Cyanate [periplasm] + H+ [periplasm] -> Cyanate [cytosol] + H+ [cytosol]

378. Cytidine diffusion extracellular to periplasm
   Cytidine [extracellular space] <-> Cytidine [periplasm]

379. cytidine transport in via proton symport, periplasmatic
   Cytidine [periplasm] + H+ [periplasm] -> Cytidine [cytosol] + H+ [cytosol]

380. Cytidine Transport in via Sodium Symport, periplasmatic
   Cytidine [periplasm] + Sodium [periplasm] -> Cytidine [cytosol] + Sodium [cytosol]

381. Clonazepam diffusion extracellular to periplasm
   Clonazepam [extracellular space] <-> Clonazepam [periplasm]

382. Deaminated Amiodarone Glucuronide (M14) diffusion extracellular to periplasm
   Deaminated Amiodarone Glucuronide (M14) [extracellular space] <-> Deaminated Amiodarone Glucuronide (M14) [periplasm]

383. Glucuronate transport in via proton symport Deaminated Amiodarone Glucuronide (M14), periplasmatic
   Deaminated Amiodarone Glucuronide (M14) [periplasm] + H+ [periplasm] -> Deaminated Amiodarone Glucuronide (M14) [cytosol] + H+ [cytosol]

384. beta-glucuronidase reaction product export Deaminated Amiodarone (M5), periplasmatic
   Deaminated Amiodarone (M5) [cytosol] -> Deaminated Amiodarone (M5) [periplasm]

385. Deaminated Amiodarone (M5) diffusion extracellular to periplasm
   Deaminated Amiodarone (M5) [extracellular space] <-> Deaminated Amiodarone (M5) [periplasm]

386. 2-deoxyadenosine diffusion extracellular to periplasm
   2-deoxyadenosine [extracellular space] <-> 2-deoxyadenosine [periplasm]

387. deoxyadenosine transport in via proton symport reversible, periplasmatic
   2-deoxyadenosine [periplasm] + H+ [periplasm] <-> 2-deoxyadenosine [cytosol] + H+ [cytosol]

388. Diclofenac Acyl Glucuronide diffusion extracellular to periplasm
   Diclofenac Acyl Glucuronide [extracellular space] <-> Diclofenac Acyl Glucuronide [periplasm]

389. Glucuronate transport in via proton symport Diclofenac Acyl Glucuronide, periplasmatic
   Diclofenac Acyl Glucuronide [periplasm] + H+ [periplasm] -> Diclofenac Acyl Glucuronide [cytosol] + H+ [cytosol]

390. beta-glucuronidase reaction product export Diclofenac, periplasmatic
   Diclofenac [cytosol] -> Diclofenac [periplasm]

391. Diclofenac diffusion extracellular to periplasm
   Diclofenac [extracellular space] <-> Diclofenac [periplasm]

392. deoxycholic acid diffusion extracellular to periplasm
   deoxycholic acid [extracellular space] <-> deoxycholic acid [periplasm]

393. Deoxycytidine diffusion extracellular to periplasm
   Deoxycytidine [extracellular space] <-> Deoxycytidine [periplasm]

394. deoxycytidine transport in via proton symport reversible, periplasmatic
   Deoxycytidine [periplasm] + H+ [periplasm] <-> Deoxycytidine [cytosol] + H+ [cytosol]

395. Di-N-Desethylamiodarone Glucuronide Conjugate (DDEA_Glc)  diffusion extracellular to periplasm
   Di-N-Desethylamiodarone Glucuronide Conjugate (DDEA_Glc) [extracellular space] <-> Di-N-Desethylamiodarone Glucuronide Conjugate (DDEA_Glc) [periplasm]

396. Glucuronate transport in via proton symport Di-N-Desethylamiodarone Glucuronide Conjugate (DDEA_Glc), periplasmatic
   Di-N-Desethylamiodarone Glucuronide Conjugate (DDEA_Glc) [periplasm] + H+ [periplasm] -> Di-N-Desethylamiodarone Glucuronide Conjugate (DDEA_Glc) [cytosol] + H+ [cytosol]

397. beta-glucuronidase reaction product export Di-N-Desethylamiodarone (DDEA), periplasmatic
   Di-N-Desethylamiodarone (DDEA) [cytosol] -> Di-N-Desethylamiodarone (DDEA) [periplasm]

398. Di-N-Desethylamiodarone (DDEA)  diffusion extracellular to periplasm
   Di-N-Desethylamiodarone (DDEA) [extracellular space] <-> Di-N-Desethylamiodarone (DDEA) [periplasm]

399. Desmethylastemozole Glucuronide diffusion extracellular to periplasm
   Desmethylastemozole Glucuronide [extracellular space] <-> Desmethylastemozole Glucuronide [periplasm]

400. Glucuronate transport in via proton symport Desmethylastemozole Glucuronide, periplasmatic
   Desmethylastemozole Glucuronide [periplasm] + H+ [periplasm] -> Desmethylastemozole Glucuronide [cytosol] + H+ [cytosol]

401. beta-glucuronidase reaction product export Desmethylastemizole, periplasmatic
   Desmethylastemizole [cytosol] -> Desmethylastemizole [periplasm]

402. Desmethylastemizole diffusion extracellular to periplasm
   Desmethylastemizole [extracellular space] <-> Desmethylastemizole [periplasm]

403. Gemcitabine diffusion extracellular to periplasm
   Gemcitabine [extracellular space] <-> Gemcitabine [periplasm]

404. Cytidine Deaminase (Gemcitabine), periplasmatic
   Gemcitabine + H2O + H+ -> 2,2-Difluorodeoxyuridine + Ammonium  (periplasm)

405. 2,2-Difluorodeoxyuridine diffusion extracellular to periplasm
   2,2-Difluorodeoxyuridine [extracellular space] <-> 2,2-Difluorodeoxyuridine [periplasm]

406. glycochenodeoxycholate diffusion extracellular to periplasm
   glycochenodeoxycholate [extracellular space] <-> glycochenodeoxycholate [periplasm]

407. Deoxyguanosine diffusion extracellular to periplasm
   Deoxyguanosine [extracellular space] <-> Deoxyguanosine [periplasm]

408. deoxyguanosine transport in via proton symport, periplasmatic
   Deoxyguanosine [periplasm] + H+ [periplasm] -> Deoxyguanosine [cytosol] + H+ [cytosol]

409. 2,3-dihydroxicinnamic acid diffusion extracellular to periplasm
   2,3-dihydroxicinnamic acid [extracellular space] <-> 2,3-dihydroxicinnamic acid [periplasm]

410. 2,3-dihydroxicinnamic acid transport in via proton symport reversible, periplasmatic
   2,3-dihydroxicinnamic acid [periplasm] + H+ [periplasm] <-> 2,3-dihydroxicinnamic acid [cytosol] + H+ [cytosol]

411. 3-(2,3-Dihydroxyphenyl)propanoate diffusion extracellular to periplasm
   3-(2,3-Dihydroxyphenyl)propanoate [extracellular space] <-> 3-(2,3-Dihydroxyphenyl)propanoate [periplasm]

412. 3-(2,3-Dihydroxyphenyl)propanoate transport in via proton symport reversible, periplasmatic
   3-(2,3-Dihydroxyphenyl)propanoate [periplasm] + H+ [periplasm] <-> 3-(2,3-Dihydroxyphenyl)propanoate [cytosol] + H+ [cytosol]

413. Digoxin 16-Glucuronide diffusion extracellular to periplasm
   Digoxin 16-Glucuronide [extracellular space] <-> Digoxin 16-Glucuronide [periplasm]

414. Glucuronate transport in via proton symport Digoxin 16-Glucuronide, periplasmatic
   Digoxin 16-Glucuronide [periplasm] + H+ [periplasm] -> Digoxin 16-Glucuronide [cytosol] + H+ [cytosol]

415. beta-glucuronidase reaction product export Digoxin, periplasmatic
   Digoxin [cytosol] -> Digoxin [periplasm]

416. Digoxin diffusion extracellular to periplasm
   Digoxin [extracellular space] <-> Digoxin [periplasm]

417. Deoxyinosine diffusion extracellular to periplasm
   Deoxyinosine [extracellular space] <-> Deoxyinosine [periplasm]

418. deoxyinosine transport in via proton symport, periplasmatic
   Deoxyinosine [periplasm] + H+ [periplasm] -> Deoxyinosine [cytosol] + H+ [cytosol]

419. Deleobuvir Glucuronide diffusion extracellular to periplasm
   Deleobuvir Glucuronide [extracellular space] <-> Deleobuvir Glucuronide [periplasm]

420. Glucuronate transport in via proton symport Deleobuvir Glucuronide, periplasmatic
   Deleobuvir Glucuronide [periplasm] + H+ [periplasm] -> Deleobuvir Glucuronide [cytosol] + H+ [cytosol]

421. beta-glucuronidase reaction product export Deleobuvir, periplasmatic
   Deleobuvir [cytosol] -> Deleobuvir [periplasm]

422. Deleobuvir diffusion extracellular to periplasm
   Deleobuvir [extracellular space] <-> Deleobuvir [periplasm]

423. Dimethylamine diffusion extracellular to periplasm
   Dimethylamine [extracellular space] <-> Dimethylamine [periplasm]

424. Dimethylamine transport via proton symport, reversible, periplasmatic
   Dimethylamine [periplasm] + H+ [periplasm] <-> Dimethylamine [cytosol] + H+ [cytosol]

425. Dimethyl sulfoxide diffusion extracellular to periplasm
   Dimethyl sulfoxide [extracellular space] <-> Dimethyl sulfoxide [periplasm]

426. Dimethyl sulfide diffusion extracellular to periplasm
   Dimethyl sulfide [extracellular space] <-> Dimethyl sulfide [periplasm]

427. beta-glucuronidase reaction product export 5-O-Desmethyl Donepezil, periplasmatic
   5-O-Desmethyl Donepezil [cytosol] -> 5-O-Desmethyl Donepezil [periplasm]

428. 5-O-Desmethyl Donepezil diffusion extracellular to periplasm
   5-O-Desmethyl Donepezil [extracellular space] <-> 5-O-Desmethyl Donepezil [periplasm]

429. beta-glucuronidase reaction product export 6-O-Desmethyldonepezil, periplasmatic
   6-O-Desmethyldonepezil [cytosol] -> 6-O-Desmethyldonepezil [periplasm]

430. 6-O-Desmethyldonepezil diffusion extracellular to periplasm
   6-O-Desmethyldonepezil [extracellular space] <-> 6-O-Desmethyldonepezil [periplasm]

431. Donepezil Metabolite M11 diffusion extracellular to periplasm
   Donepezil Metabolite M11 [extracellular space] <-> Donepezil Metabolite M11 [periplasm]

432. Glucuronate transport in via proton symport Donepezil Metabolite M11, periplasmatic
   Donepezil Metabolite M11 [periplasm] + H+ [periplasm] -> Donepezil Metabolite M11 [cytosol] + H+ [cytosol]

433. Donepezil Metabolite M12 diffusion extracellular to periplasm
   Donepezil Metabolite M12 [extracellular space] <-> Donepezil Metabolite M12 [periplasm]

434. Glucuronate transport in via proton symport Donepezil Metabolite M12, periplasmatic
   Donepezil Metabolite M12 [periplasm] + H+ [periplasm] -> Donepezil Metabolite M12 [cytosol] + H+ [cytosol]

435. Donepezil Metabolite M13 diffusion extracellular to periplasm
   Donepezil Metabolite M13 [extracellular space] <-> Donepezil Metabolite M13 [periplasm]

436. Glucuronate transport in via proton symport Donepezil Metabolite M13, periplasmatic
   Donepezil Metabolite M13 [periplasm] + H+ [periplasm] -> Donepezil Metabolite M13 [cytosol] + H+ [cytosol]

437. Donepezil Metabolite M14 diffusion extracellular to periplasm
   Donepezil Metabolite M14 [extracellular space] <-> Donepezil Metabolite M14 [periplasm]

438. Glucuronate transport in via proton symport Donepezil Metabolite M14, periplasmatic
   Donepezil Metabolite M14 [periplasm] + H+ [periplasm] -> Donepezil Metabolite M14 [cytosol] + H+ [cytosol]

439. beta-glucuronidase reaction product export Donepezil Metabolite M9, periplasmatic
   Donepezil Metabolite M9 [cytosol] -> Donepezil Metabolite M9 [periplasm]

440. Donepezil Metabolite M9 diffusion extracellular to periplasm
   Donepezil Metabolite M9 [extracellular space] <-> Donepezil Metabolite M9 [periplasm]

441. Etravarine Dihydroxylated Glucuronide diffusion extracellular to periplasm
   Etravarine Dihydroxylated Glucuronide [extracellular space] <-> Etravarine Dihydroxylated Glucuronide [periplasm]

442. Glucuronate transport in via proton symport Etravarine Dihydroxylated Glucuronide, periplasmatic
   Etravarine Dihydroxylated Glucuronide [periplasm] + H+ [periplasm] -> Etravarine Dihydroxylated Glucuronide [cytosol] + H+ [cytosol]

443. beta-glucuronidase reaction product export Etravarine Dihydroxylated (M4  M5  M6), periplasmatic
   Etravarine Dihydroxylated (M4, M5, M6) [cytosol] -> Etravarine Dihydroxylated (M4, M5, M6) [periplasm]

444. Etravarine Dihydroxylated (M4, M5, M6) diffusion extracellular to periplasm
   Etravarine Dihydroxylated (M4, M5, M6) [extracellular space] <-> Etravarine Dihydroxylated (M4, M5, M6) [periplasm]

445. Dihydroxyvoriconazole Glucuronide diffusion extracellular to periplasm
   Dihydroxyvoriconazole Glucuronide [extracellular space] <-> Dihydroxyvoriconazole Glucuronide [periplasm]

446. Glucuronate transport in via proton symport Dihydroxyvoriconazole Glucuronide, periplasmatic
   Dihydroxyvoriconazole Glucuronide [periplasm] + H+ [periplasm] -> Dihydroxyvoriconazole Glucuronide [cytosol] + H+ [cytosol]

447. beta-glucuronidase reaction product export Dihydroxyvoriconazole, periplasmatic
   Dihydroxyvoriconazole [cytosol] -> Dihydroxyvoriconazole [periplasm]

448. Dihydroxyvoriconazole diffusion extracellular to periplasm
   Dihydroxyvoriconazole [extracellular space] <-> Dihydroxyvoriconazole [periplasm]